One subsystem of KBase model GCF_000341355.1, a genome-scale metabolic model of Bartonella australis AUST/NH1: 9 reactions and 15 genes.
The model file names no subsystems; reactions are grouped by the subsystem or pathway that their identifiers have in BiGG, VMH, KEGG or MetaCyc, so a group may be only a fragment of its pathway.

- H2O [cytosol] + ATP [cytosol] + Glycerol-3-phosphate [extracellular space] -> ADP [cytosol] + Phosphate [cytosol] + H+ [cytosol] + Glycerol-3-phosphate [cytosol]. ATP phosphohydrolase (glycerol-3-phosphate-importing) (EC 3.6.3.20, 7.6.2.j), encoded by BANH1_RS01645 or BANH1_RS01660 or BANH1_RS01650 or BANH1_RS01655.
- H2O [cytosol] + ATP [cytosol] + L-Leucine [extracellular space] -> ADP [cytosol] + Phosphate [cytosol] + H+ [cytosol] + L-Leucine [cytosol]. nonpolar-amino-acid-transporting ATPase (EC 3.6.3.22), encoded by BANH1_RS03335 or BANH1_RS03345 or BANH1_RS03340 or BANH1_RS03350 or BANH1_RS03355.
- H2O [cytosol] + ATP [cytosol] + L-Methionine [extracellular space] -> ADP [cytosol] + Phosphate [cytosol] + L-Methionine [cytosol] + H+ [cytosol]. nonpolar-amino-acid-transporting ATPase (EC 3.6.3.22), encoded by BANH1_RS05505 and BANH1_RS05515.
- H2O [cytosol] + ATP [cytosol] + D-Methionine [extracellular space] -> ADP [cytosol] + Phosphate [cytosol] + H+ [cytosol] + D-Methionine [cytosol]. D-methionine transport via ABC system (EC 7.4.2.j), encoded by BANH1_RS05505 and BANH1_RS05515.
- H2O [cytosol] + ATP [cytosol] + L-Aspartate [extracellular space] -> ADP [cytosol] + Phosphate [cytosol] + L-Aspartate [cytosol] + H+ [cytosol]. ATP phosphohydrolase (polar-amino-acid-importing) (EC 3.6.3.21), encoded by BANH1_RS04220 and BANH1_RS04215 and BANH1_RS04210 and BANH1_RS04225.
- H2O [cytosol] + ATP [cytosol] + L-Glutamate [extracellular space] -> ADP [cytosol] + Phosphate [cytosol] + L-Glutamate [cytosol] + H+ [cytosol]. ATP phosphohydrolase (polar-amino-acid-importing) (EC 3.6.3.21), encoded by BANH1_RS04220 and BANH1_RS04215 and BANH1_RS04225 and BANH1_RS04210.
- H2O [cytosol] + ATP [cytosol] + L-Isoleucine [extracellular space] -> ADP [cytosol] + Phosphate [cytosol] + H+ [cytosol] + L-Isoleucine [cytosol]. nonpolar-amino-acid-transporting ATPase (EC 3.6.3.22), encoded by BANH1_RS03335 or BANH1_RS03345 or BANH1_RS03340 or BANH1_RS03350.
- H2O [cytosol] + ATP [cytosol] + L-Valine [extracellular space] -> ADP [cytosol] + Phosphate [cytosol] + H+ [cytosol] + L-Valine [cytosol]. nonpolar-amino-acid-transporting ATPase (EC 3.6.3.22), encoded by BANH1_RS03335 or BANH1_RS03345 or BANH1_RS03340 or BANH1_RS03350.
- D-Glucose [extracellular space] + Phosphoenolpyruvate [cytosol] -> Pyruvate [cytosol] + D-glucose-6-phosphate [cytosol]. D-glucose transport via PEP:Pyr PTS, no gene assigned.

Genes: BANH1_RS01645, BANH1_RS01660, BANH1_RS01650, BANH1_RS01655, BANH1_RS03335, BANH1_RS03345, BANH1_RS03340, BANH1_RS03350, BANH1_RS03355, BANH1_RS05505, BANH1_RS05515, BANH1_RS04220, BANH1_RS04215, BANH1_RS04210, BANH1_RS04225

Subsystem: Transport, Inner Membrane